Lysine metabolism in Leptotrichia hofstadii F0254
Subsystem of AGORA2 Leptotrichia hofstadii F0254, a genome-scale metabolic model of Leptotrichia hofstadii F0254, version 2.01. It holds 5 reactions and 4 genes.
Reactions are grouped by the subsystem they have in other AGORA2 strains.

- Water + N6-Acetyl-LL-2,6-diaminoheptanedioate <=> LL-2,6-Diaminoheptanedioate + Acetate in the cytoplasm. N-acetyl-L,L-diaminopimelate deacetylase (EC 3.5.1.47), encoded by GCWU000323_RS05605.
- LL-2,6-Diaminoheptanedioate <=> meso-2,6-Diaminoheptanedioate in the cytoplasm. diaminopimelate epimerase (EC 5.1.1.7), encoded by GCWU000323_RS04440.
- meso-2,6-Diaminoheptanedioate + proton => Carbon dioxide + L-lysine in the cytoplasm. diaminopimelate decarboxylase (EC 4.1.1.20), encoded by GCWU000323_RS04460.
- proton + L-lysine => 1,5-Diaminopentane + Carbon dioxide in the cytoplasm. lysine decarboxylase (EC 4.1.1.18), encoded by GCWU000323_RS07690.
- L-2-Amino-6-oxopimelate => Water + proton + 2,3,4,5-Tetrahydrodipicolinate in the cytoplasm. L-2-Amino-6-oxopimelate conversion to 2,3,4,5-Tetrahydrodipicolinate (spontaneous), no gene assigned.

Genes: GCWU000323_RS05605, GCWU000323_RS04460, GCWU000323_RS04440, GCWU000323_RS07690